One subsystem of AGORA2 Escherichia coli KTE112, a genome-scale metabolic model of Escherichia coli KTE112, version 2.01: 15 reactions and 19 genes.

reaction | equation | compartment | EC | gene rule | PMID
Erythrose 4-phosphate dehydrogenase | D-Erythrose 4-phosphate + H2O + NAD+ <=> 4-Phospho-D-erythronate + 2 H+ + NADH | cytosol | 1.2.1.72 | 1169376.3.1645.peg | -
Erythronate 4-phosphate (4per) dehydrogenase | 4-Phospho-D-erythronate + NAD+ <=> H+ + NADH + 2-Oxo-3-hydroxy-4-phosphobutanoate | cytosol | 1.1.1.290 | 1169376.3.2020_4.peg or 1169376.3.2758_3.peg | -
O-Phospho-4-hydroxy-L-threonine:2-oxoglutarate aminotransferase | L-glutamate + 2-Oxo-3-hydroxy-4-phosphobutanoate <=> 2-Oxoglutarate + O-Phospho-4-hydroxy-L-threonine | cytosol | 2.6.1.52 | 1169376.3.1013.peg | -
4-Hydroxy-L-threonine synthase | H2O + O-Phospho-4-hydroxy-L-threonine => 4-Hydroxy-L-threonine + phosphate | cytosol | 4.2.3.1 | WIC_RS24465 or WP_000781063.1 | -
NAD-dependent threonine 4-phosphate dehydrogenase | NAD+ + O-Phospho-4-hydroxy-L-threonine <=> 2-Amino-3-oxo-4-phosphonooxybutyrate + H+ + NADH | cytosol | 1.1.1.262 | 1169376.3.91_6.peg | -
4-hydroxythreonine-4-phosphate dehydrogenase | 2-Amino-3-oxo-4-phosphonooxybutyrate + H+ => 3-Amino-2-oxopropyl phosphate + CO2 | cytosol | 1.1.1.262 | WIC_RS24230 | -
pyridoxine 5-phosphate synthase | 3-Amino-2-oxopropyl phosphate + 1-deoxy-D-xylulose 5-phosphate => 2 H2O + H+ + Pyridoxine 5-phosphate + phosphate | cytosol | 2.6.99.2 | 1169376.3.3004.peg | -
Pyridoxine 5-Phosphate Oxidase | O2 + Pyridoxine 5-phosphate => Hydrogen peroxide + Pyridoxal 5-phosphate | cytosol | 1.4.3.5 | 1169376.3.1952.peg | -
Pyridoxal 5-Phosphate Phosphatase | H2O + Pyridoxal 5-phosphate => phosphate + Pyridoxal | cytosol | 3.1.3.74 | 1169376.3.861_16.peg | -
Pyridoxal Kinase | ATP + Pyridoxal => ADP + H+ + Pyridoxal 5-phosphate | cytosol | 2.7.1.35 | 1169376.3.1950_11.peg or 1169376.3.2853_11.peg | -
pyridoxine 5-phosphate oxidase (anaerboic | NAD+ + Pyridoxine 5-phosphate => H+ + NADH + Pyridoxal 5-phosphate | cytosol | 1.4.3.5 | - | -
4-(phosphonooxy)threonine:NAD oxidoreductase | NAD+ + O-Phospho-4-hydroxy-L-threonine <=> 3-Amino-2-oxopropyl phosphate + CO2 + NADH | cytosol | - | WIC_RS24230 | -
Pyridoxamine Kinase | ATP + Pyridoxamine => ADP + H+ + Pyridoxamine 5-phosphate | cytosol | 2.7.1.35 | (WIC_RS11285 or WIC_RS15515 or WP_000789751.1) or (WP_001624532.1 or WIC_RS24470) | -
Pyridoxamine 5-Phosphate Oxidase | H2O + O2 + Pyridoxamine 5-phosphate => Hydrogen peroxide + Ammonium + Pyridoxal 5-phosphate | cytosol | 1.4.3.5 | WIC_RS15505 | -
Pyridoxine Kinase | ATP + Pyridoxine => ADP + H+ + Pyridoxine 5-phosphate | cytosol | 2.7.1.35 | (WP_000789751.1 or WIC_RS15515 or WIC_RS11285) or (WIC_RS24470 or WP_001624532.1) | -

Genes: WIC_RS24465, WP_000781063.1, WIC_RS24230, 1169376.3.1645.peg, 1169376.3.1013.peg, 1169376.3.1952.peg, 1169376.3.3004.peg, 1169376.3.2020_4.peg, 1169376.3.2758_3.peg, 1169376.3.91_6.peg, WIC_RS15505, WIC_RS11285, WIC_RS15515, WP_000789751.1, WP_001624532.1, WIC_RS24470, 1169376.3.1950_11.peg, 1169376.3.2853_11.peg, 1169376.3.861_16.peg

Subsystem: Vitamin B6 metabolism